One subsystem of Path2Models BMID000000142546, a genome-scale metabolic model of Rhodospirillum rubrum F11: 8 reactions and 12 genes.
The model assigns no subsystems; reactions are grouped by the KEGG pathway of their KEGG reaction, so a group may be only a fragment of its pathway. Arrows are two-way because the pipeline did not curate directions.

1. R07765, EC 1.3.1.93
   H(+) + NADH(2-) + (2E)-Octadecenoyl-[acp] <-> Octadecanoyl-[acyl-carrier protein] + NAD(+)  (intracellular)
   Genes: F11_13485 or F11_16520 or F11_03815
   KEGG R07765

2. R07764, EC 4.2.1.134
   H2O + (2E)-Octadecenoyl-[acp] <-> 3-Hydroxyoctadecanoyl-[acp]  (intracellular)
   Genes: F11_08235
   KEGG R07764

3. R07763, EC 1.1.1.100
   H(+) + 3-Oxostearoyl-[acp] + NADPH <-> 3-Hydroxyoctadecanoyl-[acp] + NADP(+)  (intracellular)
   Genes: F11_02130 or F11_15450
   KEGG R07763

4. R07759, EC 1.1.1.-, 1.1.1.211, 1.1.1.330
   H(+) + 3-oxooctadecanoyl-CoA(4-) + NADPH <-> 3-hydroxyoctadecanoyl-CoA(4-) + NADP(+)  (intracellular)
   Genes: F11_02130 or F11_15450
   KEGG R07759

5. R07762, EC 2.3.1.179, 2.3.1.199, 2.3.1.41
   CO(2) + 3-Oxostearoyl-[acp] + holo-[acyl-carrier protein] <-> carboxyacetyl-[acyl-carrier protein] + palmitoyl-[acyl-carrier protein]  (intracellular)
   Genes: F11_02140
   KEGG R07762

6. Palmitoyl-CoA hydrolase, EC 3.1.2.2, 3.1.2.22
   H2O + palmitoyl-CoA <-> H(+) + palmitate + CoA  (intracellular)
   Genes: F11_13915 or F11_18675 or F11_06785 or F11_11280 or F11_17970
   KEGG R01274

7. Oleoyl-CoA hydrolase, EC 3.1.2.-, 3.1.2.2, 3.1.2.20
   H2O + oleoyl-CoA(4-) <-> H(+) + CoA + oleate  (intracellular)
   Genes: F11_18675
   KEGG R08176

8. Stearoyl-CoA hydrolase, EC 3.1.2.2, 3.1.2.20
   H2O + stearoyl-CoA(4-) <-> H(+) + CoA + stearate  (intracellular)
   Genes: F11_18675
   KEGG R08174

Genes: F11_13485, F11_16520, F11_03815, F11_08235, F11_02140, F11_02130, F11_15450, F11_13915, F11_18675, F11_06785, F11_11280, F11_17970

Subsystem: Biosynthesis of unsaturated fatty acids